One subsystem of AGORA2 Acinetobacter pittii CIP 70 29, a genome-scale metabolic model of Acinetobacter pittii CIP 70 29, version 2.01: 30 reactions and 21 genes.

1. 3-deoxy-D-manno-octulosonic-acid 8-phosphate synthease, reversible, EC 2.5.1.55
   D-Arabinose 5-phosphate + H2O + Phosphoenolpyruvate <=> 3-Deoxy-D-manno-octulosonate 8-phosphate + phosphate  (cytosol)
   Genes: F928_RS09415

2. 3-deoxy-manno-octulosonate-8-phosphatase, EC 3.1.3.45
   H2O + 3-Deoxy-D-manno-octulosonate 8-phosphate => 3-Deoxy-D-manno-2-octulosonate + phosphate  (cytosol)
   Genes: WP_002122322.1 or F928_RS15595

3. 3-deoxy-manno-octulosonate cytidylyltransferase, EC 2.7.7.38
   CTP + 3-Deoxy-D-manno-2-octulosonate => CMP-3-deoxy-D-manno-octulosonate + Diphosphate  (cytosol)
   Genes: (F928_RS13825 or WP_002121419.1) or (WP_002115701.1 or F928_RS09010)

4. 3-deoxy-D-manno-octulosonic acid transferase, EC 2.4.99.13
   CMP-3-deoxy-D-manno-octulosonate + KDO-lipid IV(A) <=> CMP + H+ + KDO(2)-lipid IV(A)  (cytosol)

5. Endotoxin Synthesis (lauroyl transferase), EC 2.3.1.-
   Dodecanoyl-ACP (n-C12:0ACP) + KDO(2)-lipid IV(A) => acyl carrier protein + KDO(2)-lipid IV(A) with laurate  (cytosol)
   Genes: F928_RS06110 or F928_RS15705 or F928_RS19670

6. Endotoxin Synthesis (myristoyl transferase), EC 2.3.1.-
   KDO(2)-lipid IV(A) with laurate + Myristoyl-ACP (n-C14:0ACP) => acyl carrier protein + KDO(2)-lipid (A)  (cytosol)

7. heptosyltransferase I (LPS core synthesis), EC 2.4.1.-
   ADP-L-glycero-D-manno-heptose + KDO(2)-lipid (A) => ADP + H+ + heptosyl-kdo2-lipidA  (cytosol)

8. heptosyltransferase II (LPS core synthesis), EC 2.4.1.-
   ADP-L-glycero-D-manno-heptose + heptosyl-kdo2-lipidA => ADP + H+ + heptosyl-heptosyl-kdo2-lipidA  (cytosol)

9. LPS heptose kinase I (LPS core synthesis), EC 2.7.1.166
   ATP + heptosyl-heptosyl-kdo2-lipidA => ADP + H+ + phospho-heptosyl-heptosyl-kdo2-lipidA  (cytosol)

10. heptosyltransferase III (LPS core synthesis), EC 2.4.1.-
   ADP-L-glycero-D-manno-heptose + phospho-heptosyl-heptosyl-kdo2-lipidA => ADP + H+ + heptosyl-phospho-heptosyl-heptosyl-kdo2-lipidA  (cytosol)

11. LPS heptose kinase II (LPS core synthesis), EC 2.7.1.167
   ATP + heptosyl-phospho-heptosyl-heptosyl-kdo2-lipidA => ADP + H+ + phospho-heptosyl-phospho-heptosyl-heptosyl-kdo2-lipidA  (cytosol)

12. 3-deoxy-D-manno-octulosonic acid transferase III (LPS core biosynthesis), EC 2.4.99.12
   CMP-3-deoxy-D-manno-octulosonate + phospho-heptosyl-phospho-heptosyl-heptosyl-kdo2-lipidA => CMP + H+ + kdo-phospho-heptosyl-phospho-heptosyl-heptosyl-kdo2-lipidA  (cytosol)

13. rhamnosyltransferase I (LPS core biosynthesis), EC 2.4.1.-
   dTDP-L-rhamnose + kdo-phospho-heptosyl-phospho-heptosyl-heptosyl-kdo2-lipidA => dTDP + H+ + inner core oligosaccharide lipid A (E coli)  (cytosol)

14. glucosyltransferase I (LPS core synthesis), EC 2.4.1.-
   inner core oligosaccharide lipid A (E coli) + UDPglucose => glucosyl-inner core oligosaccharide lipid A + H+ + UDP  (cytosol)

15. galactosyltransferase I (LPS core synthesis), EC 2.4.1.-
   glucosyl-inner core oligosaccharide lipid A + UDPglucose => galactosyl-glucosyl-inner core oligosaccharide lipid A + H+ + UDP  (cytosol)

16. glucosyltransferase II (LPS core synthesis), EC 2.4.1.-
   galactosyl-glucosyl-inner core oligosaccharide lipid A + UDPglucose => glucosyl-galactosyl-glucosyl-inner core oligosaccharide lipid A + H+ + UDP  (cytosol)

17. glucosyltransferase III (LPS core synthesis), EC 2.4.1.-
   glucosyl-galactosyl-glucosyl-inner core oligosaccharide lipid A + UDPglucose => glucosyl-glucosyl-galactosyl-glucosyl-inner core oligosaccharide lipid A + H+ + UDP  (cytosol)

18. heptosyltransferase IV (LPS core synthesis), EC 2.4.1.56
   ADP-L-glycero-D-manno-heptose + glucosyl-glucosyl-galactosyl-glucosyl-inner core oligosaccharide lipid A => ADP + core oligosaccharide lipid A + H+  (cytosol)

19. 3-deoxy-D-manno-octulosonic acid transferase, EC 2.4.99.12
   CMP-3-deoxy-D-manno-octulosonate + 2,3,23-Tetrakis(beta-hydroxymyristoyl)-D-glucosaminyl-1,6-beta-D-glucosamine 1,4-bisphosphate => CMP + H+ + KDO-lipid IV(A)  (cytosol)

20. sedoheptulose 7-phosphate isomerase (reversible), EC 5.3.1.-
   Sedoheptulose 7-phosphate <=> D-Glycero-D-manno-heptose 7-phosphate  (cytosol)

21. D-glycero-D-manno-heptose 7-phosphate kinase, EC 2.7.1.167, 2.7.7.70
   ATP + D-Glycero-D-manno-heptose 7-phosphate => ADP + D-Glycero-D-manno-heptose 1,7-bisphosphate + H+  (cytosol)

22. D-glycero-D-manno-heptose 1,7-bisphosphate phosphatase, EC 3.1.3.82, 3.1.3.83
   D-Glycero-D-manno-heptose 1,7-bisphosphate + H2O => D-Glycero-D-manno-heptose 1-phosphate + phosphate  (cytosol)
   Genes: WP_002120404.1

23. D-glycero-D-manno-hepose 1-phosphate adenyltransferase, EC 2.7.1.167, 2.7.7.70
   ATP + D-Glycero-D-manno-heptose 1-phosphate + H+ => ADP-D-glycero-D-manno-heptose + Diphosphate  (cytosol)

24. ADP-D-glycero-D-manno-heptose epimerase, EC 5.1.3.20
   ADP-D-glycero-D-manno-heptose => ADP-L-glycero-D-manno-heptose  (cytosol)

25. dTDP-4-dehydrorhamnose reductase, reversible, EC 1.1.1.133
   dTDP-4-dehydro-6-deoxy-L-mannose(2-) + H+ + NADPH <=> dTDP-L-rhamnose + NADP+  (cytosol)
   Genes: F928_RS21520 or F928_RS21520

26. UDP-3-O-acetylglucosamine deacetylase, EC 3.5.1.108
   H2O + UDP-3-O-(3-hydroxytetradecanoyl)-N-acetylglucosamine => Acetate + UDP-3-O-(3-hydroxytetradecanoyl)-D-glucosamine  (cytosol)
   Genes: F928_RS18030 or WP_002121967.1

27. UDP-3-O-(3-hydroxymyristoyl)glucosamine acyltransferase, EC 2.3.1.191
   (R)-3-Hydroxytetradecanoyl-[acyl-carrier protein] + UDP-3-O-(3-hydroxytetradecanoyl)-D-glucosamine => acyl carrier protein + H+ + UDP-2,3-bis(3-hydroxytetradecanoyl)glucosamine  (cytosol)
   Genes: F928_RS09035

28. Lipid A disaccaride synthase, EC 2.4.1.182
   2,3-Bis(3-hydroxytetradecanoyl)-beta-D-glucosaminyl 1-phosphate + UDP-2,3-bis(3-hydroxytetradecanoyl)glucosamine => H+ + Lipid A Disaccharide + UDP  (cytosol)
   Genes: WP_002122187.1 or F928_RS13430

29. Tetraacyldisaccharide 4kinase, EC 2.7.1.130
   ATP + Lipid A Disaccharide => ADP + H+ + 2,3,23-Tetrakis(beta-hydroxymyristoyl)-D-glucosaminyl-1,6-beta-D-glucosamine 1,4-bisphosphate  (cytosol)
   Genes: WP_002121338.1 or F928_RS13830

30. UDP-sugar hydrolase, EC 3.6.1.45
   H2O + UDP-2,3-bis(3-hydroxytetradecanoyl)glucosamine => 2 H+ + 2,3-Bis(3-hydroxytetradecanoyl)-beta-D-glucosaminyl 1-phosphate + UMP  (cytosol)
   Genes: WP_005073671.1 or F928_RS08315

Genes: F928_RS06110, F928_RS15705, F928_RS19670, WP_002120404.1, F928_RS13825, WP_002121419.1, WP_002115701.1, F928_RS09010, WP_002122322.1, F928_RS15595, F928_RS09415, WP_002122187.1, F928_RS13430, F928_RS21520, WP_002121338.1, F928_RS13830, F928_RS09035, F928_RS18030, WP_002121967.1, WP_005073671.1, F928_RS08315

Subsystem: Lipopolysaccharide biosynthesis